One subsystem of 824.5 (emmamglass/PATHGENN), a genome-scale metabolic model of Campylobacter gracilis: 13 reactions and 17 genes.
The model file names no subsystems; reactions are grouped by the subsystem or pathway that their identifiers have in BiGG, VMH, KEGG or MetaCyc, so a group may be only a fragment of its pathway.
Gene identifiers with a prefix, such as dvn:HQ394_03735, appear to be sequence matches in KEGG and can belong to other species.

reaction | equation | compartment | EC | gene rule | PMID
adenosylcobyric acid synthase (glutamine-hydrolysing) | 4 ATP + 4 L-Glutamine + Adenosyl cobyrinate diamide + 4 H2O <-> Adenosylcobyric acid + 4 ADP + 4 Phosphate + 4 L-Glutamate + 4 H+ | cytosol | 6.3.5.10 | dvn:HQ394_03735 | -
FCLT | Protoporphyrin + Fe2+ <-> Heme + 2 H+ | cytosol | 4.99.1.1 | cgra:CGRAC_0963 | -
Anaerobic Cobalt Chelatase | Co2+ + Sirohydrochlorin <-> Cobalt-precorrin 2 + 2 H+ | cytosol | 4.99.1.3 | vbc:C5Q97_14600 or kal:KALB_1452 | -
S-Adenosyl-L-Methionine:Cobalt-Precorrin-5B (C1)-Methyltransferase | Cobalt-precorrin 5B + S-Adenosyl-L-methionine <-> Cobalt-precorrin 6 + S-Adenosyl-homocysteine + H+ | cytosol | 2.1.1.195 | pth:PTH_0951 or fpa:FPR_29210 | -
Uroporphyrinogen Methyltransferase | 2 S-Adenosyl-L-methionine + UroporphyrinogenIII <-> Precorrin 2 + 2 S-Adenosyl-homocysteine + H+ | cytosol | 2.1.1.107 | cgeo:CGEO_1906 | -
RXN-10642 | UroporphyrinogenI + 4 H+ -> CoproporphyrinogenI + 4 CO2 | cytosol | 4.1.1.37 | cgra:CGRAC_1656 | -
(S)-4-Amino-5-oxopentanoate 4,5-aminomutase | L-Glutamate1-semialdehyde <-> 5-Aminolevulinate | cytosol | 5.4.3.8 | cgra:CGRAC_1253 | -
5-Aminolevulinate hydro-lyase(adding 5-aminolevulinate and | 2 5-Aminolevulinate -> Porphobilinogen + 2 H2O + H+ | cytosol | 4.2.1.24 | cgra:CGRAC_1622 | -
(4-[2-carboxyethyl]-3-[carboxymethyl]pyrrol-2-yl)methyltransferase (hydrolysing) | H2O + 4 Porphobilinogen -> Hydroxymethylbilane + 4 NH3 | cytosol | 2.5.1.61, 4.3.1.8 | cgra:CGRAC_1096 | -
Hydroxymethylbilane hydro-lyase(cyclizing) | Hydroxymethylbilane <-> H2O + UroporphyrinogenIII | cytosol | 4.2.1.75 | cgra:CGRAC_0096 | -
Uroporphyrinogen Iii Decarboxylase | UroporphyrinogenIII + 4 H+ -> 4 CO2 + CoproporphyrinogenIII | cytosol | 4.1.1.37 | cgra:CGRAC_1656 | -
Coproporphyrinogen-Iii:S-Adenosyl-L-Methionine Oxidoreductase(Decarboxylating) | CoproporphyrinogenIII + 2 S-Adenosyl-L-methionine <-> 2 L-Methionine + ProtoporphyrinogenIX + 2 5'-Deoxyadenosine + 2 CO2 | cytosol | 1.3.98.3, 1.3.99.22 | ipo:Ilyop_0259 or cgra:CGRAC_1617 or ccoh:SAMEA4530647_0698 or cha:CHAB381_0997 | -
CobT | Dimethylbenzimidazole + Nicotinate ribonucleotide <-> alpha-Ribazole 5'-phosphate + H+ + Niacin | cytosol | 2.4.2.21 | bpsa:BBU_1201 | -

Genes: ipo:Ilyop_0259, cgra:CGRAC_1617, ccoh:SAMEA4530647_0698, cha:CHAB381_0997, dvn:HQ394_03735, cgra:CGRAC_0963, vbc:C5Q97_14600, kal:KALB_1452, pth:PTH_0951, fpa:FPR_29210, cgra:CGRAC_1622, cgra:CGRAC_1656, cgra:CGRAC_1096, cgeo:CGEO_1906, cgra:CGRAC_1253, cgra:CGRAC_0096, bpsa:BBU_1201

Subsystem: Porphyrin and chlorophyll metabolism